pyridoxal 5'-phosphate salvage I in Edwardsiella tarda
Subsystem of Generated by homology with MetaCyc database (JunGeng/Microbiota-D3), a genome-scale metabolic model of Edwardsiella tarda. It holds 3 reactions and 2 genes.

1. pyridoxal kinase, EC 2.7.1.35
   ATP + pyridoxal => ADP + H+ + pyridoxal 5'-phosphate  (system)
   Genes: pdxY

2. pyridoxine 5'-phosphate oxidase II;pyridoxine-5'-phosphate oxidase, EC 1.4.3.5
   oxygen + pyridoxine 5'-phosphate => hydrogen peroxide + pyridoxal 5'-phosphate  (system)
   Genes: pdxH

3. pyridoxamine 5'-phosphate oxidase;pyridoxine-5'-phosphate oxidase;pyridoxiamine 5'- phosphate oxidase, EC 1.4.3.5
   oxygen + pyridoxamine 5'-phosphate + H2O => ammonium + hydrogen peroxide + pyridoxal 5'-phosphate  (system)
   Genes: pdxH

Genes: pdxY, pdxH